One subsystem of Path2Models BMID000000141110, a genome-scale metabolic model of Laribacter hongkongensis (strain HLHK9): 19 reactions and 27 genes.
The model assigns no subsystems; reactions are grouped by the KEGG pathway of their KEGG reaction, so a group may be only a fragment of its pathway. Arrows are two-way because the pipeline did not curate directions.

1. Acetyl-CoA:acetyl-CoA C-acetyltransferase, EC 2.3.1.16, 2.3.1.9
   CoA + acetoacetyl-CoA(4-) <=> 2 acetyl-CoA(4-)  (intracellular)
   Genes: LHK_00206 or LHK_00988 or LHK_01112
   KEGG R00238

2. (S)-3-hydroxy-3-methylglutaryl-CoA acetoacetate-lyase (acetyl-CoA-forming), EC 4.1.3.4
   acetoacetate + acetyl-CoA(4-) <=> (3S)-3-hydroxy-3-methylglutaryl-CoA(5-)  (intracellular)
   Genes: LHK_02058 or MetaCyc_GHO5_2088_MONOMER
   KEGG R01360

3. (S)-3-Hydroxy-3-methylglutaryl-CoA hydro-lyase (trans-3-methylglutaconyl-CoA-forming), EC 4.2.1.18
   H2O + 3-methylglutaconyl-CoA <=> (3S)-3-hydroxy-3-methylglutaryl-CoA(5-)  (intracellular)
   Genes: LHK_00789
   KEGG R02085

4. acetyl-CoA:propanoyl-CoA 2-C-acetyltransferase, EC 2.3.1.16, 2.3.1.9
   CoA + 2-methylacetoacetyl-CoA(4-) <=> acetyl-CoA(4-) + propionyl-CoA(4-)  (intracellular)
   Genes: LHK_01610
   KEGG R00927

5. (S)-Methylmalonate semialdehyde:NAD+ oxidoreductase (CoA-propanoylating), EC 1.2.1.27
   CoA + NAD(+) + (S)-methylmalonate semialdehyde <=> NADH(2-) + CO(2) + propionyl-CoA(4-)  (intracellular)
   Genes: LHK_00216
   KEGG R00935

6. R07603, EC 1.2.4.4
   2 H(+) + (S)-3-methyl-2-oxovalerate + Thiamine diphosphate <=> CO(2) + 2-Methyl-1-hydroxybutyl-TPP  (intracellular)
   Genes: LHK_00131 or LHK_01492 or LHK_02413
   KEGG R07603

7. R07604, EC 1.2.4.4
   H(+) + [Dihydrolipoyllysine-residue (2-methylpropanoyl)transferase] S-(2-methylbutanoyl)dihydrolipoyllysine + Thiamine diphosphate <=> 2-Methyl-1-hydroxybutyl-TPP + Enzyme N6-(lipoyl)lysine  (intracellular)
   Genes: LHK_00131 or LHK_01492 or LHK_02413
   KEGG R07604

8. enzyme N6-(dihydrolipoyl)lysine:NAD+ oxidoreductase, EC 1.8.1.4
   H(+) + NADH(2-) + Enzyme N6-(lipoyl)lysine <=> dihydrolipoylprotein + NAD(+)  (intracellular)
   Genes: LHK_00131 or LHK_01492 or LHK_02413 or LHK_02415 or LHK_02416 or LHK_00132 or LHK_00133 or LHK_02269 or LHK_02270 or LHK_02271
   KEGG R07618

9. (S)-2-methylbutanoyl-CoA:enzyme N6-(dihydrolipoyl)lysine S-(2-methylbutanoyl)transferase, EC 2.3.1.168
   dihydrolipoylprotein + 2-methylbutanoyl-CoA <=> CoA + [Dihydrolipoyllysine-residue (2-methylpropanoyl)transferase] S-(2-methylbutanoyl)dihydrolipoyllysine  (intracellular)
   Genes: LHK_00131 or LHK_01492 or LHK_02413
   KEGG R03174

10. 3-Hydroxy-2-methylpropanoate:NAD+ oxidoreductase, EC 1.1.1.31, 1.1.1.35
   3-hydroxy-2-isobutyrate + NAD(+) <=> H(+) + NADH(2-) + (S)-methylmalonate semialdehyde  (intracellular)
   Genes: LHK_00220 or LHK_00757 or MetaCyc_GHO5_220_MONOMER
   KEGG R05066

11. L-3-amino-isobutanoate:2-oxoglutarate aminotransferase, EC 2.6.1.22
   2-oxoglutarate + (S)-3-aminoisobutyric acid zwitterion <=> L-glutamate + (S)-methylmalonate semialdehyde  (intracellular)
   Genes: MetaCyc_GHO5_2875_MONOMER
   KEGG R04188

12. L-Valine:2-oxoglutarate aminotransferase, EC 2.6.1.42, 2.6.1.6
   3-methyl-2-oxobutanoate + L-glutamate <=> L-valine zwitterion + 2-oxoglutarate  (intracellular)
   Genes: LHK_02145 or LHK_02491 or MetaCyc_GHO5_2175_MONOMER
   KEGG R01214

13. L-Isoleucine:2-oxoglutarate aminotransferase, EC 2.6.1.42, 2.6.1.67
   2-oxoglutarate + L-isoleucine zwitterion <=> (S)-3-methyl-2-oxovalerate + L-glutamate  (intracellular)
   Genes: LHK_02145 or MetaCyc_GHO5_2175_MONOMER
   KEGG R02199

14. L-Isoleucine:oxygen oxidoreductase (deaminating), EC 1.4.3.2
   H2O + L-isoleucine zwitterion + dioxygen <=> NH4(+) + hydrogen peroxide + (S)-3-methyl-2-oxovalerate  (intracellular)
   Genes: LHK_02145
   KEGG R02197

15. L-leucine:NAD+ oxidoreductase (deaminating), EC 1.4.1.9
   H(+) + NADH(2-) + NH4(+) + 4-methyl-2-oxopentanoate <=> L-leucine zwitterion + H2O + NAD(+)  (intracellular)
   Genes: LHK_02145
   KEGG R01088

16. L-Leucine:2-oxoglutarate aminotransferase, EC 2.6.1.42, 2.6.1.6, 2.6.1.67
   4-methyl-2-oxopentanoate + L-glutamate <=> L-leucine zwitterion + 2-oxoglutarate  (intracellular)
   Genes: LHK_02145 or MetaCyc_GHO5_2175_MONOMER
   KEGG R01090

17. L-Valine:NAD+ oxidoreductase(deaminating), EC 1.4.1.23, 1.4.1.9
   H(+) + NADH(2-) + NH4(+) + 3-methyl-2-oxobutanoate <=> L-valine zwitterion + H2O + NAD(+)  (intracellular)
   Genes: LHK_02145 or LHK_02491
   KEGG R01434

18. 3-Methylcrotonoyl-CoA:carbon-dioxide ligase (ADP-forming), EC 6.4.1.4
   H(+) + ADP + phosphate + 3-methylglutaconyl-CoA <=> ATP + 3-methylbut-2-enoyl-CoA + bicarbonate  (intracellular)
   Genes: LHK_02056
   KEGG R04138

19. 3-methylbutanoyl-CoA:(acceptor) 2,3-oxidoreductase, EC 1.3.8.4, 1.3.8.7, 1.3.99.10, 1.3.99.3
   H(+) + isovaleryl-CoA + FAD <=> H(+) + FADH2 + 3-methylbut-2-enoyl-CoA  (intracellular)
   Genes: LHK_02055
   KEGG R04095

Genes: LHK_00131, LHK_01492, LHK_02413, LHK_02415, LHK_02416, LHK_00132, LHK_00133, LHK_02269, LHK_02270, LHK_02271, LHK_00206, LHK_00988, LHK_01112, LHK_02058, MetaCyc_GHO5_2088_MONOMER, LHK_00789, LHK_02056, LHK_02055, LHK_02145, LHK_02491, MetaCyc_GHO5_2175_MONOMER, LHK_01610, LHK_00216, LHK_00220, LHK_00757, MetaCyc_GHO5_220_MONOMER, MetaCyc_GHO5_2875_MONOMER

Subsystem: Valine, leucine and isoleucine degradation